cis-vaccenate biosynthesis in an organism or community that the file does not name
Subsystem of B_producta (DriesClose/Validation-PaRMMoSaHN), a genome-scale metabolic model of an organism or community that the file does not name. It holds 52 reactions and 11 genes.

- H+ + NADH + (2E)-Dodecenoyl-[acp] → NAD + Dodecanoyl-ACP in the cytosol. Dodecanoyl-[acyl-carrier protein]:malonyl-CoA C-acyltransferase(decarboxylating, oxoacyl- and enoyl-reducing) (EC 1.3.1.9), encoded by OCPOBL_12825 or OCPOBL_15085 or OCPOBL_27065. KEGG R04724; MetaNetX MNXR109080.
- H+ + Dodecanoyl-ACP + Malonyl-acyl-carrierprotein- → CO2 + 3-oxotetradecanoyl-acp + ACP in the cytosol. dodecanoyl-[acyl-carrier-protein]:malonyl-[acyl-carrier-protein] C-acyltransferase (decarboxylating) (EC 2.3.1.179, 2.3.1.41), encoded by OCPOBL_03330 or OCPOBL_12785 or OCPOBL_15085 or OCPOBL_27065. KEGG R04726; MetaNetX MNXR109082.
- NADP + HMA ⇌ H+ + NADPH + 3-oxotetradecanoyl-acp in the cytosol. (3R)-3-Hydroxytetradecanoyl-[acyl-carrier-protein]:NADP+ oxidoreductase (EC 2.3.1.86), encoded by OCPOBL_15085 or OCPOBL_15240 or OCPOBL_21570 or OCPOBL_27065. KEGG R04566; MetaNetX MNXR94944.
- H2O + Dodecanoyl-ACP → H+ + ACP + ddca in the cytosol. Dodecanoyl-[acyl-carrier-protein] hydrolase (EC 3.1.2.21), encoded by OCPOBL_13920 or OCPOBL_17075 or OCPOBL_28505. KEGG R04014; MetaNetX MNXR108591.
- (R)-3-Hydroxybutanoyl-[acyl-carrier protein] → H2O + But-2-enoyl-[acyl-carrier protein] in the cytosol. (3R)-3-Hydroxybutanoyl-[acyl-carrier-protein] hydro-lyase (EC 4.2.1.59, 4.2.1.58, 4.2.1.60, 4.2.1.61), encoded by OCPOBL_03340. KEGG R04428; MetaNetX MNXR94886.
- H+ + NADH + But-2-enoyl-[acyl-carrier protein] → NAD + Butyryl-ACP in the cytosol. Butyryl-[acyl-carrier protein]:malonyl-CoA C-acyltransferase(decarboxylating, oxoacyl- and enoyl-reducing) (EC 1.3.1.9), encoded by OCPOBL_12825 or OCPOBL_15085 or OCPOBL_27065. KEGG R04429; MetaNetX MNXR108883.
- H+ + Butyryl-ACP + Malonyl-acyl-carrierprotein- → CO2 + 3-Oxohexanoyl-[acp] + ACP in the cytosol. butyryl-[acyl-carrier protein]:malonyl-[acyl-carrier-protein] C-acyltransferase (decarboxylating) (EC 2.3.1.179, 2.3.1.41), encoded by OCPOBL_03330 or OCPOBL_12785 or OCPOBL_15085 or OCPOBL_27065. KEGG R04952; MetaNetX MNXR109245.
- NADP + D-3-Hydroxyhexanoyl-[acp] ⇌ H+ + NADPH + 3-Oxohexanoyl-[acp] in the cytosol. (3R)-3-Hydroxyhexanoyl-[acyl-carrier-protein]:NADP+ oxidoreductase (EC 2.3.1.86), encoded by OCPOBL_15085 or OCPOBL_15240 or OCPOBL_21570 or OCPOBL_27065. KEGG R04953; MetaNetX MNXR94952.
- (R)-3-Hydroxyacyl-[acyl-carrier protein] ⇌ H2O + But-2-enoyl-[acyl-carrier protein] in the cytosol. 3-hydroxyacyl-[acyl-carrier-protein] dehydratase (n-C4:0) (EC 4.2.1.59, 4.2.1.58, 4.2.1.60, 4.2.1.61), encoded by OCPOBL_03340.
- D-3-Hydroxyhexanoyl-[acp] ⇌ H2O + (2E)-Hexenoyl-[acp] in the cytosol. (3R)-3-Hydroxybutanoyl-[acyl-carrier-protein] hydro-lyase (EC 2.3.1.86), encoded by OCPOBL_03340 or OCPOBL_15085 or OCPOBL_27065. KEGG R04954; MetaNetX MNXR94887.
- H+ + NADH + (2E)-Hexenoyl-[acp] → NAD + Hexanoyl-ACP in the cytosol. Hexanoyl-[acyl-carrier protein]:malonyl-CoA C-acyltransferase(decarboxylating, oxoacyl- and enoyl-reducing) (EC 1.3.1.9), encoded by OCPOBL_12825 or OCPOBL_15085 or OCPOBL_27065. KEGG R04955; MetaNetX MNXR109246.
- H+ + Hexanoyl-ACP + Malonyl-acyl-carrierprotein- → CO2 + 3-oxooctanoyl-acp + ACP in the cytosol. hexanoyl-[acyl-carrier protein]:malonyl-[acyl-carrier-protein] C-acyltransferase (decarboxylating) (EC 2.3.1.179, 2.3.1.41), encoded by OCPOBL_03330 or OCPOBL_12785 or OCPOBL_15085 or OCPOBL_27065. KEGG R04957; MetaNetX MNXR109248.
- NADP + (R)-3-Hydroxyoctanoyl-[acyl-carrier protein] ⇌ H+ + NADPH + 3-oxooctanoyl-acp in the cytosol. (3R)-3-Hydroxyoctanoyl-[acyl-carrier-protein]:NADP+ oxidoreductase (EC 2.3.1.86), encoded by OCPOBL_15085 or OCPOBL_15240 or OCPOBL_21570 or OCPOBL_27065. KEGG R04536; MetaNetX MNXR94953.
- R-3-hydroxypalmitoyl-acyl-carrierprotein- ⇌ H2O + (2E)-Hexadecenoyl-[acp] in the cytosol. (3R)-3-Hydroxypalmitoyl-[acyl-carrier-protein] hydro-lyase (EC 2.3.1.86), encoded by OCPOBL_03340 or OCPOBL_15085 or OCPOBL_27065. KEGG R04544; MetaNetX MNXR94881.
- H+ + NADH + (2E)-Hexadecenoyl-[acp] → NAD + hexadecanoyl-acp in the cytosol. Hexadecanoyl-[acyl-carrier protein]:malonyl-CoA C-acyltransferase(decarboxylating, oxoacyl- and enoyl-reducing) (EC 1.3.1.9), encoded by OCPOBL_12825 or OCPOBL_15085 or OCPOBL_27065. KEGG R04969; MetaNetX MNXR109258.
- H+ + NADH + (2E)-Hexadecenoyl-[acp] → NAD + Palmitoyl-ACP in the cytosol. trans hexadecenoyl-[acp] reductase (EC 1.3.1.9), encoded by OCPOBL_12825.
- (R)-3-Hydroxyoctanoyl-[acyl-carrier protein] → H2O + (2E)-Octenoyl-[acp] in the cytosol. (3R)-3-Hydroxybutanoyl-[acyl-carrier-protein] hydro-lyase (EC 2.3.1.86), encoded by OCPOBL_03340 or OCPOBL_15085 or OCPOBL_27065. KEGG R04537; MetaNetX MNXR94888.
- H+ + NADH + (2E)-Octenoyl-[acp] → NAD + Octanoyl-ACP in the cytosol. Octanoyl-[acyl-carrier protein]:malonyl-CoA C-acyltransferase(decarboxylating, oxoacyl- and enoyl-reducing) (EC 1.3.1.9), encoded by OCPOBL_12825 or OCPOBL_15085 or OCPOBL_27065. KEGG R04958; MetaNetX MNXR109249.
- H+ + Octanoyl-ACP + Malonyl-acyl-carrierprotein- → CO2 + 3-oxodecanoyl-acp + ACP in the cytosol. Octanoyl-[acyl-carrier protein]:malonyl-[acyl-carrier-protein] C-acyltransferase (decarboxylating) (EC 2.3.1.179, 2.3.1.41), encoded by OCPOBL_03330 or OCPOBL_12785 or OCPOBL_15085 or OCPOBL_27065. KEGG R04960; MetaNetX MNXR109251.
- H+ + NADPH + 3-oxodecanoyl-acp → NADP + (R)-3-Hydroxydecanoyl-[acyl-carrier protein] in the cytosol. (3R)-3-Hydroxydecanoyl-[acyl-carrier-protein]:NADP+ oxidoreductase (EC 2.3.1.86), encoded by OCPOBL_15085 or OCPOBL_15240 or OCPOBL_21570 or OCPOBL_27065. KEGG R04534; MetaNetX MNXR94941.
- (R)-3-Hydroxydecanoyl-[acyl-carrier protein] ⇌ H2O + (2E)-Decenoyl-[acp] in the cytosol. (3R)-3-Hydroxybutanoyl-[acyl-carrier-protein] hydro-lyase (EC 2.3.1.86), encoded by OCPOBL_03340 or OCPOBL_15085 or OCPOBL_27065. KEGG R04535; MetaNetX MNXR94876.
- H+ + NADH + (2E)-Decenoyl-[acp] → NAD + Decanoyl-ACP in the cytosol. Decanoyl-[acyl-carrier protein]:malonyl-CoA C-acyltransferase(decarboxylating, oxoacyl- and enoyl-reducing) (EC 1.3.1.9), encoded by OCPOBL_12825 or OCPOBL_15085 or OCPOBL_27065. KEGG R04961; MetaNetX MNXR109252.
- H+ + Decanoyl-ACP + Malonyl-acyl-carrierprotein- → CO2 + 3-oxododecanoyl-acp + ACP in the cytosol. Decanoyl-[acyl-carrier protein]:malonyl-[acyl-carrier-protein] C-acyltransferase (decarboxylating) (EC 2.3.1.179, 2.3.1.41), encoded by OCPOBL_03330 or OCPOBL_12785 or OCPOBL_15085 or OCPOBL_27065. KEGG R04963; MetaNetX MNXR109254.
- NADP + D-3-Hydroxydodecanoyl-[acp] ⇌ H+ + NADPH + 3-oxododecanoyl-acp in the cytosol. (3R)-3-Hydroxydodecanoyl-[acyl-carrier-protein]:NADP+ oxidoreductase (EC 2.3.1.86), encoded by OCPOBL_15085 or OCPOBL_15240 or OCPOBL_21570 or OCPOBL_27065. KEGG R04964; MetaNetX MNXR94942.
- H2O + Decanoyl-ACP → H+ + ACP + Decanoate in the cytosol. fatty-acyl-ACP hydrolase (EC 3.1.2.14), no gene assigned. KEGG R08158; MetaNetX MNXR111735.
- H2O + Octanoyl-ACP → H+ + ACP + octanoate in the cytosol. fatty-acyl-ACP hydrolase (EC 3.1.2.14), no gene assigned. KEGG R08157; MetaNetX MNXR111734.
- HMA ⇌ H2O + (2E)-Tetradecenoyl-[acp] in the cytosol. (3R)-3-Hydroxypalmitoyl-[acyl-carrier-protein] hydro-lyase (EC 2.3.1.86), encoded by OCPOBL_03340 or OCPOBL_15085 or OCPOBL_27065. KEGG R04568; MetaNetX MNXR94879.
- H+ + NADH + (2E)-Tetradecenoyl-[acp] → NAD + Myristoyl-ACP in the cytosol. Tetradecanoyl-[acyl-carrier protein]:malonyl-CoA C-acyltransferase(decarboxylating, oxoacyl- and enoyl-reducing) (EC 1.3.1.9), encoded by OCPOBL_12825 or OCPOBL_15085 or OCPOBL_27065. KEGG R04966; MetaNetX MNXR109255.
- H+ + Myristoyl-ACP + Malonyl-acyl-carrierprotein- → CO2 + 3-oxohexadecanoyl-acp + ACP in the cytosol. Tetradecanoyl-[acyl-carrier protein]:malonyl-[acyl-carrier-protein] C-acyltransferase (decarboxylating) (EC 2.3.1.179, 2.3.1.41), encoded by OCPOBL_03330 or OCPOBL_12785 or OCPOBL_15085 or OCPOBL_27065. KEGG R04968; MetaNetX MNXR109257.
- NADP + R-3-hydroxypalmitoyl-acyl-carrierprotein- ⇌ H+ + NADPH + 3-oxohexadecanoyl-acp in the cytosol. (3R)-3-Hydroxypalmitoyl-[acyl-carrier-protein]:NADP+ oxidoreductase (EC 2.3.1.86), encoded by OCPOBL_15085 or OCPOBL_15240 or OCPOBL_21570 or OCPOBL_27065. KEGG R04543; MetaNetX MNXR94946.
- H2O + Myristoyl-ACP → H+ + ACP + Myristic acid in the cytosol. fatty-acyl-ACP hydrolase (EC 3.1.2.14), no gene assigned. KEGG R08159; MetaNetX MNXR111736.
- NADP + (R)-3-Hydroxybutanoyl-[acyl-carrier protein] ⇌ H+ + NADPH + Acetoacetyl-ACP in the cytosol. (3R)-3-Hydroxybutanoyl-[acyl-carrier protein]:NADP+ oxidoreductase (EC 2.3.1.86), encoded by OCPOBL_15085 or OCPOBL_15240 or OCPOBL_21570 or OCPOBL_27065. KEGG R04533; MetaNetX MNXR94951.
- H+ + Malonyl-acyl-carrierprotein- + Acetyl-ACP → CO2 + Acetoacetyl-ACP + ACP in the cytosol. Acyl-[acyl-carrier-protein]:malonyl-[acyl-carrier-protein] C-acyltransferase (decarboxylating) (EC 2.3.1.179, 2.3.1.41), encoded by OCPOBL_03330 or OCPOBL_12785 or OCPOBL_15085 or OCPOBL_27065. KEGG R04355; MetaNetX MNXR100912.
- H+ + NADH + trans-2,3-Dehydroacyl-[acyl-carrier protein] → NAD + Acyl-[acyl-carrier protein] in the cytosol. acyl-[acyl-carrier-protein]:NAD+ oxidoreductase (EC 1.3.1.9), encoded by OCPOBL_12825. KEGG R01403; MetaNetX MNXR106970.
- R-3-hydroxypalmitoyl-acyl-carrierprotein- ⇌ H2O + 2-Hexadecenoyl-[acyl-carrier protein] in the cytosol. (3R)-3-Hydroxypalmitoyl-[acyl-carrier protein] hydro-lyase (EC 4.2.1.59, 4.2.1.58, 4.2.1.60, 4.2.1.61), encoded by OCPOBL_03340.
- H+ + NADH + (2E)-Octadecenoyl-[acp] → NAD + Stearoyl-[acyl-carrier protein] in the cytosol. rxn07579 (EC 1.3.1.9), encoded by OCPOBL_12825. KEGG R07765; MetaNetX MNXR111353.
- H2O + Stearoyl-[acyl-carrier protein] → H+ + ACP + ocdca in the cytosol. RXN-9548 (EC 3.1.2.14), no gene assigned.
- H+ + NADPH + 3-oxo-cis-dodec-5-enoyl-[acyl-carrier protein] ⇌ NADP + (R)-3-hydroxy-cis-dodec-5-enoyl-[acyl-carrier protein] in the cytosol. 3-oxoacyl-[acyl-carrier-protein] reductase (n-C12:1) (EC 1.1.1.100), encoded by OCPOBL_15240 or OCPOBL_21570.
- (R)-3-hydroxy-cis-dodec-5-enoyl-[acyl-carrier protein] → H2O + trans-3-cis-5-dodecenoyl-[acyl-carrier protein] in the cytosol. 3-hydroxyacyl-[acyl-carrier-protein] dehydratase (n-C12:1) (EC 4.2.1.59, 4.2.1.58, 4.2.1.60, 4.2.1.61), encoded by OCPOBL_03340.
- H+ + NADH + trans-3-cis-5-dodecenoyl-[acyl-carrier protein] ⇌ NAD + cis-dodec-5-enoyl-[acyl-carrier protein] in the cytosol. enoyl-[acyl-carrier-protein] reductase (NADH) (n-C12:1) (EC 1.3.1.9), encoded by OCPOBL_12825.
- H+ + NADPH + 3-oxo-cis-myristol-7-eoyl-[acyl-carrier protein] ⇌ NADP + (R)-3-hydroxy-cis-myristol-7-eoyl-[acyl-carrier protein] in the cytosol. 3-oxoacyl-[acyl-carrier-protein] reductase (n-C14:1) (EC 1.1.1.100), encoded by OCPOBL_15240 or OCPOBL_21570.
- (R)-3-hydroxy-cis-myristol-7-eoyl-[acyl-carrier protein] → H2O + trans-3-cis-7-myristoleoyl-[acyl-carrier protein] in the cytosol. 3-hydroxyacyl-[acyl-carrier-protein] dehydratase (n-C14:1) (EC 4.2.1.59, 4.2.1.58, 4.2.1.60, 4.2.1.61), encoded by OCPOBL_03340.
- H+ + NADH + trans-3-cis-7-myristoleoyl-[acyl-carrier protein] ⇌ NAD + Tetradecenoyl-ACP in the cytosol. enoyl-[acyl-carrier-protein] reductase (NADH) (n-C14:1) (EC 1.3.1.9), encoded by OCPOBL_12825.
- H+ + NADPH + 3-oxo-cis-palm-9-eoyl-[acyl-carrier protein] ⇌ NADP + (R)-3-hydroxy-cis-palm-9-eoyl-[acyl-carrier protein] in the cytosol. 3-oxoacyl-[acyl-carrier-protein] reductase (n-C16:1) (EC 1.1.1.100), encoded by OCPOBL_15240 or OCPOBL_21570.
- (R)-3-hydroxy-cis-palm-9-eoyl-[acyl-carrier protein] → H2O + trans-3-cis-9-palmitoleoyl-[acyl-carrier protein] in the cytosol. 3-hydroxyacyl-[acyl-carrier-protein] dehydratase (n-C16:1) (EC 4.2.1.59, 4.2.1.58, 4.2.1.60, 4.2.1.61), encoded by OCPOBL_03340.
- H+ + NADH + trans-3-cis-9-palmitoleoyl-[acyl-carrier protein] ⇌ NAD + Hexadecenoyl-ACP in the cytosol. enoyl-[acyl-carrier-protein] reductase (NADH) (n-C16:1) (EC 1.3.1.9), encoded by OCPOBL_12825.
- H+ + NADPH + 3-Oxooctadecanoyl-[acyl-carrier protein] ⇌ NADP + R-3-Hydroxyoctadecanoyl-acyl-carrierprotein- in the cytosol. 3-oxoacyl-[acyl-carrier-protein] reductase (n-C18:0) (EC 1.1.1.100), encoded by OCPOBL_15240 or OCPOBL_21570.
- R-3-Hydroxyoctadecanoyl-acyl-carrierprotein- → H2O + trans-octadec-2-enoyl-[acyl-carrier protein] in the cytosol. 3-hydroxyacyl-[acyl-carrier-protein] dehydratase (n-C18:0) (EC 4.2.1.59, 4.2.1.58, 4.2.1.60, 4.2.1.61), encoded by OCPOBL_03340. KEGG R07764; MetaNetX MNXR94883.
- H+ + NADPH + 3-oxo-cis-vacc-11-enoyl-[acyl-carrier protein] ⇌ NADP + (R)-3-hydroxy-cis-vacc-11-enoyl-[acyl-carrier protein] in the cytosol. 3-oxoacyl-[acyl-carrier-protein] reductase (n-C18:1) (EC 1.1.1.100), encoded by OCPOBL_15240 or OCPOBL_21570.
- (R)-3-hydroxy-cis-vacc-11-enoyl-[acyl-carrier protein] → H2O + trans-3-cis-11-vacceoyl-[acyl-carrier protein] in the cytosol. 3-hydroxyacyl-[acyl-carrier-protein] dehydratase (n-C18:1) (EC 4.2.1.59, 4.2.1.58, 4.2.1.60, 4.2.1.61), encoded by OCPOBL_03340.
- H+ + NADH + trans-3-cis-11-vacceoyl-[acyl-carrier protein] ⇌ NAD + Octadecenoyl-ACP in the cytosol. enoyl-[acyl-carrier-protein] reductase (NADH) (n-C18:1) (EC 1.3.1.9), encoded by OCPOBL_12825.
- H2O + Octadecanoyl-ACP → H+ + ACP + ocdca in the cytosol. fatty-acyl-ACP hydrolase (EC 3.1.2.14), no gene assigned.

Genes: OCPOBL_12825, OCPOBL_15085, OCPOBL_27065, OCPOBL_03340, OCPOBL_15240, OCPOBL_21570, OCPOBL_03330, OCPOBL_12785, OCPOBL_13920, OCPOBL_17075, OCPOBL_28505